Exchange and demand reactions in Levilactobacillus brevis
Subsystem of Lactobacillus brevis strain JK09-- (Tjmoutinho/Lactobacillus), a genome-scale metabolic model of Levilactobacillus brevis. It holds 102 reactions.

Boundary reactions, extracellular, both ways: H+; L-methionine R-oxide; Pb; Glycine; L-alanylglycine; ala-L-Thr-L; ala-L-glu-L; Salicin; Cd2+; GLUM; D-Fructose; H2O; Cu2+; Glycerol-3-phosphate; L-Arabinose; D-Mannitol; Cys-Gly; GLCN; NH3; L-Arginine; Ornithine; Ni2+; Maltose; Nicotinamide ribonucleotide; Glycerol; Gly-Met; Phosphate; L-Methionine; Choline sulfate; Zn2+; Choline; ala-L-asp-L; D-Glucose; Sucrose; Dulcose; 2-keto-3-deoxygluconate; Gly-Phe; D-Serine; L-Glutamate; GABA; L-Serine; Xylose; D-Methionine; L-Aspartate; N-Acetyl-D-glucosamine; Butyro-betaine; Gly-Cys; Ursin; XAN; Gly-Gln; Allantoin; Riboflavin; Sorbitol; D-Alanine; Galactose; Cytosine; Mg; D-Mannose; Thiamin; L-Lysine; BET; Gly-Tyr; fe3; Na+; Mn2+; Co2+; ARSENOBETAINE; L-Methionine S-oxide; Hg2+; Ala-Leu; gly-asp-L; TRHL; HYXN; crotonobetaine; gly-pro-L; Gly-Leu; O2; gly-glu-L; Ala-Gln; Uracil; L-Glutamine; met-L-ala-L; gly-asn-L; K+; LACT; Ala-His; CO2; Menaquinone 7; meso-2,6-Diaminopimelate; Putrescine; Spermidine; L-Valine; ocdca; Cl-; Heme; PAN; L-Isoleucine; Palmitate; Folate; Ca2+; L-Tryptophan.

Boundary reactions, cytosol, both ways: Biomass.